SRR9222068.asm1 (Gibbons-Lab/2021_microbiome_course_data): ATP-driven transport
Organism: an organism or community that the file does not name
12 reactions and 14 genes.
The model file names no subsystems; reactions are grouped by the subsystem or pathway that their identifiers have in BiGG, VMH, KEGG or MetaCyc, so a group may be only a fragment of its pathway.

- L-Arginine [extracellular space] + ATP [cytosol] + H2O [cytosol] => ADP [cytosol] + L-Arginine [cytosol] + H+ [cytosol] + Phosphate [cytosol]. L-arginine transport via ABC system (EC 3.6.3.21), encoded by k79_113_9 or k79_152_44 or k79_162_10 or k79_57_6 or (k79_113_9 and k79_57_6) or (k79_113_8 and k79_113_9 and k79_57_6).
- L-Asparagine [extracellular space] + ATP [cytosol] + H2O [cytosol] => ADP [cytosol] + L-Asparagine [cytosol] + H+ [cytosol] + Phosphate [cytosol]. L-asparagine transport via ABC system, encoded by k79_113_9 or k79_152_44 or k79_162_10 or k79_57_6.
- ATP [cytosol] + Glycine [extracellular space] + H2O [cytosol] => ADP [cytosol] + Glycine [cytosol] + H+ [cytosol] + Phosphate [cytosol]. Glycine transport via ABC system, encoded by k79_113_9 or k79_152_44 or k79_162_10 or k79_57_6.
- ATP [cytosol] + H2O [cytosol] + L-Lysine [extracellular space] => ADP [cytosol] + H+ [cytosol] + L-Lysine [cytosol] + Phosphate [cytosol]. L-lysine transport via ABC system (EC 3.6.3.21), encoded by k79_113_9 or k79_152_44 or k79_162_10 or k79_192_50 or k79_57_6.
- ATP [cytosol] + H2O [cytosol] + Sodium [extracellular space] => ADP [cytosol] + H+ [cytosol] + Sodium [cytosol] + Phosphate [cytosol]. NAabc, encoded by k79_186_18.
- ATP [cytosol] + H2O [cytosol] + Nitrate [extracellular space] => ADP [cytosol] + H+ [cytosol] + Nitrate [cytosol] + Phosphate [cytosol]. NO3abc, encoded by k79_13_39 or k79_187_41 or k79_91_15 or (k79_187_40 and k79_187_41).
- ATP [cytosol] + H2O [cytosol] + L-Phenylalanine [extracellular space] => ADP [cytosol] + H+ [cytosol] + L-Phenylalanine [cytosol] + Phosphate [cytosol]. PHEabc, encoded by k79_113_9 or k79_152_44 or k79_162_10 or k79_57_6.
- ATP [cytosol] + H2O [cytosol] + Raffinose [extracellular space] => ADP [cytosol] + H+ [cytosol] + Phosphate [cytosol] + Raffinose [cytosol]. Raffinose transport via ABC system (import), encoded by k79_119_2 and k79_119_3.
- ATP [cytosol] + H2O [cytosol] + L-Serine [extracellular space] => ADP [cytosol] + H+ [cytosol] + Phosphate [cytosol] + L-Serine [cytosol]. L-serine transport via ABC system, encoded by k79_113_9 or k79_152_44 or k79_162_10 or k79_57_6.
- ATP [cytosol] + H2O [cytosol] + L-Threonine [extracellular space] => ADP [cytosol] + H+ [cytosol] + Phosphate [cytosol] + L-Threonine [cytosol]. L-threonine transport via ABC system, encoded by k79_113_9 or k79_152_44 or k79_162_10 or k79_57_6 or (k79_186_18 and k79_91_21).
- ATP [cytosol] + H2O [cytosol] + L-Tryptophan [extracellular space] => ADP [cytosol] + H+ [cytosol] + Phosphate [cytosol] + L-Tryptophan [cytosol]. TRPabc, encoded by k79_113_9 or k79_152_44 or k79_162_10 or k79_57_6.
- ATP [cytosol] + H2O [cytosol] + L-Tyrosine [extracellular space] => ADP [cytosol] + H+ [cytosol] + Phosphate [cytosol] + L-Tyrosine [cytosol]. TYRabc, encoded by k79_113_9 or k79_152_44 or k79_162_10 or k79_57_6.

Genes: k79_113_9, k79_152_44, k79_162_10, k79_57_6, k79_113_8, k79_192_50, k79_186_18, k79_13_39, k79_187_41, k79_91_15, k79_187_40, k79_119_2, k79_119_3, k79_91_21